One subsystem of SRR9275455.asm1 (Gibbons-Lab/2021_microbiome_course_data), a genome-scale metabolic model of an organism or community that the file does not name: 94 reactions and 9 genes.
The model file names no subsystems; reactions are grouped by the subsystem or pathway that their identifiers have in BiGG, VMH, KEGG or MetaCyc, so a group may be only a fragment of its pathway.

- 2-Acyl-sn-glycero-3-phosphoethanolamine (n-C14:0) + ATP + Tetradecanoate (n-C14:0) -> AMP + Phosphatidylethanolamine (ditetradecanoyl, n-C14:0) + Diphosphate in the cytosol. 2-acyl-glycerophospho-ethanolamine acyltransferase (n-C14:0), encoded by k141_38_48.
- 2-Acyl-sn-glycero-3-phosphoethanolamine (n-C16:0) + ATP + Hexadecanoate (n-C16:0) -> AMP + Phosphatidylethanolamine (dihexadecanoyl, n-C16:0) + Diphosphate in the cytosol. 2-acyl-glycerophospho-ethanolamine acyltransferase (n-C16:0) (EC 2.3.1.40), encoded by k141_38_48.
- 2-Acyl-sn-glycero-3-phosphoethanolamine (n-C18:0) + ATP + Octadecanoate (n-C18:0) -> AMP + Phosphatidylethanolamine (dioctadecanoyl, n-C18:0) + Diphosphate in the cytosol. 2-acyl-glycerophospho-ethanolamine acyltransferase (n-C18:0) (EC 2.3.1.40), encoded by k141_38_48.
- 2-Acyl-sn-glycero-3-phosphoethanolamine (n-C18:1) + ATP + Octadecenoate (n-C18:1) -> AMP + Phosphatidylethanolamine (dioctadec-11-enoyl, n-C18:1) + Diphosphate in the cytosol. 2-acyl-glycerophospho-ethanolamine acyltransferase (n-C18:1), encoded by k141_38_48.
- 2-Acyl-sn-glycero-3-phosphoglycerol (n-C14:0) + ATP + Tetradecanoate (n-C14:0) -> AMP + Phosphatidylglycerol (ditetradecanoyl, n-C14:0) + Diphosphate in the cytosol. 2-acyl-glycerophospho-glycerol acyltransferase (n-C14:0), encoded by k141_38_48.
- 2-Acyl-sn-glycero-3-phosphoglycerol (n-C16:0) + ATP + Hexadecanoate (n-C16:0) -> AMP + Phosphatidylglycerol (dihexadecanoyl, n-C16:0) + Diphosphate in the cytosol. 2-acyl-glycerophospho-glycerol acyltransferase (n-C16:0), encoded by k141_38_48.
- 2 Phosphatidylglycerol (dihexadecanoyl, n-C16:0) <-> Cardiolipin (tetrahexadecanoyl, n-C16:0) + Glycerol in the cytosol. Cardiolipin synthase (n-C16:0), no gene assigned.
- CDP-1,2-dihexadecanoylglycerol + Phosphatidylglycerol (dihexadecanoyl, n-C16:0) <-> Cardiolipin (tetrahexadecanoyl, n-C16:0) + CMP + H+ in the cytosol. CLS, no gene assigned.
- 2-Acyl-sn-glycero-3-phosphoglycerol (n-C18:0) + ATP + Octadecanoate (n-C18:0) -> AMP + Phosphatidylglycerol (dioctadecanoyl, n-C18:0) + Diphosphate in the cytosol. 2-acyl-glycerophospho-glycerol acyltransferase (n-C18:0), encoded by k141_38_48.
- 2-Acyl-sn-glycero-3-phosphoglycerol (n-C18:1) + ATP + Octadecenoate (n-C18:1) -> AMP + Phosphatidylglycerol (dioctadec-11-enoyl, n-C18:1) + Diphosphate in the cytosol. 2-acyl-glycerophospho-glycerol acyltransferase (n-C18:1), encoded by k141_38_48.
- Dodecanoyl-ACP (n-C12:0ACP) + H+ + Phosphate -> Acyl carrier protein + Dodecanoly-phosphate (n-C12:0) in the cytosol. Acyl-(acyl carrier protein):phosphate acyltransferase (C12:0), no gene assigned.
- Dodecanoly-phosphate (n-C12:0) + H2O -> Dodecanoate (n-C12:0) + 2 H+ + Phosphate in the cytosol. Acylphosphatase (C12:0), encoded by k141_4_43.
- 2-Acyl-sn-glycero-3-phosphoethanolamine (n-C12:0) + ATP + Dodecanoate (n-C12:0) -> AMP + Phosphatidylethanolamine (didodecanoyl, n-C12:0) + Diphosphate in the cytosol. 2-acyl-glycerophospho-ethanolamine acyltransferase (n-C12:0), encoded by k141_38_48.
- 2-Acyl-sn-glycero-3-phosphoglycerol (n-C12:0) + ATP + Dodecanoate (n-C12:0) -> AMP + Phosphatidylglycerol (didodecanoyl, n-C12:0) + Diphosphate in the cytosol. 2-acyl-glycerophospho-glycerol acyltransferase (n-C12:0), encoded by k141_38_48.
- H+ + Phosphate + Cis-tetradec-7-enoyl-[acyl-carrier protein] (n-C14:1) -> Acyl carrier protein + Tetradecanoyl-phosphate (n-C14:1) in the cytosol. Acyl-(acyl carrier protein):phosphate acyltransferase (C14:1), no gene assigned.
- H2O + Tetradecanoyl-phosphate (n-C14:1) -> 2 H+ + Phosphate + Tetradecenoate (n-C14:1) in the cytosol. Acylphosphatase (C14:1), encoded by k141_4_43.
- 2-Acyl-sn-glycero-3-phosphoethanolamine (n-C14:1) + ATP + Tetradecenoate (n-C14:1) -> AMP + Phosphatidylethanolamine (ditetradec-7-enoyl, n-C14:1) + Diphosphate in the cytosol. 2-acyl-glycerophospho-ethanolamine acyltransferase (n-C14:1), encoded by k141_38_48.
- 2-Acyl-sn-glycero-3-phosphoglycerol (n-C14:1) + ATP + Tetradecenoate (n-C14:1) -> AMP + Phosphatidylglycerol (ditetradec-7-enoyl, n-C14:1) + Diphosphate in the cytosol. 2-acyl-glycerophospho-glycerol acyltransferase (n-C14:1), encoded by k141_38_48.
- H+ + Cis-hexadec-9-enoyl-[acyl-carrier protein] (n-C16:1) + Phosphate -> Acyl carrier protein + Hexadecanoyl-phosphate (n-C16:1) in the cytosol. Acyl-(acyl carrier protein):phosphate acyltransferase (C16:1), no gene assigned.
- H2O + Hexadecanoyl-phosphate (n-C16:1) -> 2 H+ + Hexadecenoate (n-C16:1) + Phosphate in the cytosol. Acylphosphatase (C16:1), encoded by k141_4_43.
- 2-Acyl-sn-glycero-3-phosphoethanolamine (n-C16:1) + ATP + Hexadecenoate (n-C16:1) -> AMP + Phosphatidylethanolamine (dihexadec-9enoyl, n-C16:1) + Diphosphate in the cytosol. 2-acyl-glycerophospho-ethanolamine acyltransferase (n-C16:1), encoded by k141_38_48.
- 2-Acyl-sn-glycero-3-phosphoglycerol (n-C16:1) + ATP + Hexadecenoate (n-C16:1) -> AMP + Phosphatidylglycerol (dihexadec-9-enoyl, n-C16:1) + Diphosphate in the cytosol. 2-acyl-glycerophospho-glycerol acyltransferase (n-C16:1), encoded by k141_38_48.
- 1,2-Diacyl-sn-glycerol (ditetradecanoyl, n-C14:0) + ATP -> ADP + H+ + 1,2-ditetradecanoyl-sn-glycerol 3-phosphate in the cytosol. Diacylglycerol kinase (n-C14:0), no gene assigned.
- CTP + H+ + 1,2-ditetradecanoyl-sn-glycerol 3-phosphate -> CDP-1,2-ditetradecanoylglycerol + Diphosphate in the cytosol. CDP-diacylglycerol synthetase (n-C14:0) (EC 2.7.7.41), encoded by k141_13_23.
- CDP-1,2-ditetradecanoylglycerol + Glycerol 3-phosphate -> CMP + H+ + Phosphatidylglycerophosphate (ditetradecanoyl, n-C14:0) in the cytosol. Phosphatidylglycerol synthase (n-C14:0), encoded by k141_44_9 or k141_63_91.
- 1,2-Diacyl-sn-glycerol (ditetradec-7-enoyl, n-C14:1) + ATP -> ADP + H+ + 1,2-ditetradec-7-enoyl-sn-glycerol 3-phosphate in the cytosol. Diacylglycerol kinase (n-C14:1), no gene assigned.
- CTP + H+ + 1,2-ditetradec-7-enoyl-sn-glycerol 3-phosphate -> CDP-1,2-ditetradec-7-enoylglycerol + Diphosphate in the cytosol. CDP-diacylglycerol synthetase (n-C14:1) (EC 2.7.7.41), encoded by k141_13_23.
- CDP-1,2-ditetradec-7-enoylglycerol + Glycerol 3-phosphate -> CMP + H+ + Phosphatidylglycerophosphate (ditetradec-7-enoyl, n-C14:1) in the cytosol. Phosphatidylglycerol synthase (n-C14:1), encoded by k141_44_9 or k141_63_91.
- 1,2-Diacyl-sn-glycerol (dihexadecanoyl, n-C16:0) + ATP -> ADP + H+ + 1,2-dihexadecanoyl-sn-glycerol 3-phosphate in the cytosol. Diacylglycerol kinase (n-C16:0) (EC 2.7.1.107), encoded by k141_41_32.
- CTP + H+ + 1,2-dihexadecanoyl-sn-glycerol 3-phosphate -> CDP-1,2-dihexadecanoylglycerol + Diphosphate in the cytosol. CDP-diacylglycerol synthetase (n-C16:0) (EC 2.7.7.41), encoded by k141_13_23.
- CDP-1,2-dihexadecanoylglycerol + Myo-Inositol -> CMP + H+ + Phosphatidyl 1D myo inositol in the cytosol. CDPPT160, no gene assigned.
- CDP-1,2-dihexadecanoylglycerol + Glycerol 3-phosphate -> CMP + H+ + Phosphatidylglycerophosphate (dihexadecanoyl, n-C16:0) in the cytosol. Phosphatidylglycerol synthase (n-C16:0) (EC 2.7.8.5), encoded by k141_44_9 or k141_63_91.
- 1,2-Diacyl-sn-glycerol (dihexadec-9-enoyl, n-C16:1) + ATP -> ADP + H+ + 1,2-dihexadec-9-enoyl-sn-glycerol 3-phosphate in the cytosol. Diacylglycerol kinase (n-C16:1), no gene assigned.
- CTP + H+ + 1,2-dihexadec-9-enoyl-sn-glycerol 3-phosphate -> CDP-1,2-dihexadec-9-enoylglycerol + Diphosphate in the cytosol. CDP-diacylglycerol synthetase (n-C16:1) (EC 2.7.7.41), encoded by k141_13_23.
- CDP-1,2-dihexadec-9-enoylglycerol + Glycerol 3-phosphate -> CMP + H+ + Phosphatidylglycerophosphate (dihexadec-9-enoyl, n-C16:1) in the cytosol. Phosphatidylglycerol synthase (n-C16:1) (EC 2.7.8.5), encoded by k141_44_9 or k141_63_91.
- 1,2-Diacyl-sn-glycerol (dioctadecanoyl, n-C18:0) + ATP -> ADP + H+ + 1,2-dioctadecanoyl-sn-glycerol 3-phosphate in the cytosol. Diacylglycerol kinase (n-C18:0), no gene assigned.
- CTP + H+ + 1,2-dioctadecanoyl-sn-glycerol 3-phosphate -> CDP-1,2-dioctadecanoylglycerol + Diphosphate in the cytosol. CDP-diacylglycerol synthetase (n-C18:0) (EC 2.7.7.41), encoded by k141_13_23.
- CDP-1,2-dioctadecanoylglycerol + Glycerol 3-phosphate -> CMP + H+ + Phosphatidylglycerophosphate (dioctadecanoyl, n-C18:0) in the cytosol. Phosphatidylglycerol synthase (n-C18:0) (EC 2.7.8.5), encoded by k141_44_9 or k141_63_91.
- 1,2-Diacyl-sn-glycerol (dioctadec-11-enoyl, n-C18:1) + ATP -> ADP + H+ + 1,2-dioctadec-11-enoyl-sn-glycerol 3-phosphate in the cytosol. Diacylglycerol kinase (n-C18:1), no gene assigned.
- CTP + H+ + 1,2-dioctadec-11-enoyl-sn-glycerol 3-phosphate -> CDP-1,2-dioctadec-11-enoylglycerol + Diphosphate in the cytosol. CDP-diacylglycerol synthetase (n-C18:1) (EC 2.7.7.41), encoded by k141_13_23.
- CDP-1,2-dioctadec-11-enoylglycerol + Glycerol 3-phosphate -> CMP + H+ + Phosphatidylglycerophosphate (dioctadec-11-enoyl, n-C18:1) in the cytosol. Phosphatidylglycerol synthase (n-C18:1) (EC 2.7.8.5), encoded by k141_44_9 or k141_63_91.
- Dihydroxyacetone phosphate + H+ + NADH <-> Glycerol 3-phosphate + NAD+ in the cytosol. Glycerol 3 phosphate dehydrogenase  NAD (EC 1.1.1.8, 1.1.1.94), encoded by k141_62_4.
- Dodecanoyl-ACP (n-C12:0ACP) + Glycerol 3-phosphate -> 1-dodecanoyl-sn-glycerol 3-phosphate + Acyl carrier protein in the cytosol. Glycerol-3-phosphate acyltransferase (C12:0) (EC 2.3.1.15), no gene assigned.
- 1-dodecanoyl-sn-glycerol 3-phosphate + Dodecanoyl-ACP (n-C12:0ACP) -> Acyl carrier protein + 1,2-didodecanoyl-sn-glycerol 3-phosphate in the cytosol. 1-tetradecanoyl-sn-glycerol 3-phosphate O-acyltransferase (n-C12:0) (EC 2.3.1.51), encoded by k141_63_77.
- CTP + H+ + 1,2-didodecanoyl-sn-glycerol 3-phosphate -> CDP-1,2-didodecanoylglycerol + Diphosphate in the cytosol. CDP-diacylglycerol synthetase (n-C12:0) (EC 2.7.7.41), encoded by k141_13_23.
- CDP-1,2-didodecanoylglycerol + Glycerol 3-phosphate -> CMP + H+ + Phosphatidylglycerophosphate (didodecanoyl, n-C12:0) in the cytosol. Phosphatidylglycerol synthase (n-C12:0) (EC 2.7.8.5), encoded by k141_44_9 or k141_63_91.
- Glycerol 3-phosphate + Cis-tetradec-7-enoyl-[acyl-carrier protein] (n-C14:1) -> 1-tetradec-7-enoyl-sn-glycerol 3-phosphate + Acyl carrier protein in the cytosol. Glycerol-3-phosphate acyltransferase (C14:1) (EC 2.3.1.15), no gene assigned.
- 1-tetradec-7-enoyl-sn-glycerol 3-phosphate + Cis-tetradec-7-enoyl-[acyl-carrier protein] (n-C14:1) -> Acyl carrier protein + 1,2-ditetradec-7-enoyl-sn-glycerol 3-phosphate in the cytosol. 1-tetradec-7-enoyl-sn-glycerol 3-phosphate O-acyltransferase (n-C14:1) (EC 2.3.1.51), encoded by k141_63_77.
- Glycerol 3-phosphate + Cis-hexadec-9-enoyl-[acyl-carrier protein] (n-C16:1) -> 1-hexadec-9-enoyl-sn-glycerol 3-phosphate + Acyl carrier protein in the cytosol. Glycerol-3-phosphate acyltransferase (C16:1) (EC 2.3.1.15), no gene assigned.
- 1-hexadec-9-enoyl-sn-glycerol 3-phosphate + Cis-hexadec-9-enoyl-[acyl-carrier protein] (n-C16:1) -> Acyl carrier protein + 1,2-dihexadec-9-enoyl-sn-glycerol 3-phosphate in the cytosol. 1-hexadec-7-enoyl-sn-glycerol 3-phosphate O-acyltransferase (n-C16:1) (EC 2.3.1.51), encoded by k141_63_77.
- Sn-Glycero-3-phosphocholine + H2O -> Choline + Glycerol 3-phosphate + H+ in the cytosol. Glycerophosphodiester phosphodiesterase (Glycerophosphocholine) (EC 3.1.4.2, 3.1.4.46), encoded by k141_9_8.
- Sn-Glycero-3-phosphoethanolamine + H2O -> Ethanolamine + Glycerol 3-phosphate + H+ in the cytosol. Glycerophosphodiester phosphodiesterase (Glycerophosphoethanolamine) (EC 3.1.4.2, 3.1.4.46), encoded by k141_9_8.
- Glycerophosphoserine + H2O -> Glycerol 3-phosphate + H+ + L-Serine in the cytosol. Glycerophosphodiester phosphodiesterase (Glycerophosphoserine) (EC 3.1.4.46), encoded by k141_9_8.
- Sn-Glycero-3-phospho-1-inositol + H2O -> Glycerol 3-phosphate + H+ + Myo-Inositol in the cytosol. Glycerophosphodiester phosphodiesterase (Glycerophosphoinositol) (EC 3.1.4.44), encoded by k141_9_8.
- 2-Acyl-sn-glycero-3-phosphoglycerol (n-C14:1) + H2O -> Glycerophosphoglycerol + H+ + Tetradecenoate (n-C14:1) in the cytosol. Lysophospholipase L2 (2-acylglycerophosphoglycerol, n-C14:1), no gene assigned.
- Glycerophosphoglycerol + H2O -> Glycerol 3-phosphate + Glycerol + H+ in the cytosol. Glycerophosphodiester phosphodiesterase (Glycerophosphoglycerol) (EC 3.1.4.46), encoded by k141_9_8.
- 2-Acyl-sn-glycero-3-phosphoglycerol (n-C16:1) + H2O -> Glycerophosphoglycerol + H+ + Hexadecenoate (n-C16:1) in the cytosol. Lysophospholipase L2 (2-acylglycerophosphoglycerol, n-C16:1), no gene assigned.
- H2O + 1,2-ditetradec-7-enoyl-sn-glycerol 3-phosphate -> 1,2-Diacyl-sn-glycerol (ditetradec-7-enoyl, n-C14:1) + Phosphate in the periplasm. Phosphatidate phosphatase (periplasmic, n-C14:1), no gene assigned.
- H2O + 1,2-dihexadecanoyl-sn-glycerol 3-phosphate -> 1,2-Diacyl-sn-glycerol (dihexadecanoyl, n-C16:0) + Phosphate in the periplasm. Phosphatidate phosphatase (periplasmic, n-C16:0) (EC 3.1.3.4), no gene assigned.
- H2O + 1,2-dihexadec-9-enoyl-sn-glycerol 3-phosphate -> 1,2-Diacyl-sn-glycerol (dihexadec-9-enoyl, n-C16:1) + Phosphate in the periplasm. Phosphatidate phosphatase (periplasmic, n-C16:1), no gene assigned.
- H2O + Phosphatidylglycerophosphate (didodecanoyl, n-C12:0) -> Phosphatidylglycerol (didodecanoyl, n-C12:0) + Phosphate in the periplasm. Phosphatidylglycerol phosphate phosphatase (periplasm, n-C14:0) (EC 3.1.3.27), no gene assigned.
- H2O + Phosphatidylglycerol (didodecanoyl, n-C12:0) -> 2-Acyl-sn-glycero-3-phosphoglycerol (n-C12:0) + Dodecanoate (n-C12:0) + H+ in the periplasm. Phospholipase A1 (phosphatidylglycerol, n-C12:0) (periplasm), no gene assigned.
- H2O + Phosphatidylglycerol (didodecanoyl, n-C12:0) -> 1-Acyl-sn-glycero-3-phosphoglycerol (n-C12:0) + Dodecanoate (n-C12:0) + H+ in the periplasm. Phospholipase A2 (phosphatidylglycerol, n-C12:0) (periplasm), no gene assigned.
- 1-Acyl-sn-glycero-3-phosphoglycerol (n-C12:0) + H2O -> Dodecanoate (n-C12:0) + Glycerophosphoglycerol + H+ in the periplasm. Lysophospholipase L1 (2-acylglycerophosphoglycerol, n-C12:0) (periplasm), no gene assigned.
- H2O + Phosphatidylglycerophosphate (ditetradecanoyl, n-C14:0) -> Phosphatidylglycerol (ditetradecanoyl, n-C14:0) + Phosphate in the periplasm. Phosphatidylglycerol phosphate phosphatase (periplasm, n-C14:0), no gene assigned.
- 2 Phosphatidylglycerol (ditetradecanoyl, n-C14:0) <-> Cardiolipin (tetratetradecanoyl, n-C14:0) + Glycerol in the periplasm. Cardiolipin synthase (periplasmic, n-C14:0), no gene assigned.
- Cardiolipin (tetratetradecanoyl, n-C14:0) + H2O -> H+ + 1,2-ditetradecanoyl-sn-glycerol 3-phosphate + Phosphatidylglycerol (ditetradecanoyl, n-C14:0) in the periplasm. Cardiolipin hydrolase (periplasm, n-C14:0), no gene assigned.
- H2O + 1,2-ditetradecanoyl-sn-glycerol 3-phosphate -> 1,2-Diacyl-sn-glycerol (ditetradecanoyl, n-C14:0) + Phosphate in the periplasm. Phosphatidate phosphatase (periplasmic, n-C14:0), no gene assigned.
- H2O + Phosphatidylglycerol (ditetradecanoyl, n-C14:0) -> 2-Acyl-sn-glycero-3-phosphoglycerol (n-C14:0) + H+ + Tetradecanoate (n-C14:0) in the periplasm. Phospholipase A1 (phosphatidylglycerol, n-C14:0) (periplasm), no gene assigned.
- 2 Phosphatidylglycerol (dioctadecanoyl, n-C18:0) <-> Cardiolipin (tetraoctadecanoyl, n-C18:0) + Glycerol in the periplasm. Cardiolipin synthase (periplasmic, n-C18:0), no gene assigned.
- Cardiolipin (tetraoctadecanoyl, n-C18:0) + H2O -> H+ + 1,2-dioctadecanoyl-sn-glycerol 3-phosphate + Phosphatidylglycerol (dioctadecanoyl, n-C18:0) in the periplasm. Cardiolipin hydrolase (periplasm, n-C18:0), no gene assigned.
- H2O + 1,2-dioctadecanoyl-sn-glycerol 3-phosphate -> 1,2-Diacyl-sn-glycerol (dioctadecanoyl, n-C18:0) + Phosphate in the periplasm. Phosphatidate phosphatase (periplasmic, n-C18:0), no gene assigned.
- H2O + Phosphatidylglycerol (dioctadecanoyl, n-C18:0) -> 2-Acyl-sn-glycero-3-phosphoglycerol (n-C18:0) + H+ + Octadecanoate (n-C18:0) in the periplasm. Phospholipase A1 (phosphatidylglycerol, n-C18:0) (periplasm), no gene assigned.
- 2 Phosphatidylglycerol (dioctadec-11-enoyl, n-C18:1) <-> Cardiolipin (tetraoctadec-11-enoyl, n-C18:1) + Glycerol in the periplasm. Cardiolipin synthase (periplasmic, n-C18:1), no gene assigned.
- Cardiolipin (tetraoctadec-11-enoyl, n-C18:1) + H2O -> H+ + 1,2-dioctadec-11-enoyl-sn-glycerol 3-phosphate + Phosphatidylglycerol (dioctadec-11-enoyl, n-C18:1) in the periplasm. Cardiolipin hydrolase (periplasm, n-C18:1), no gene assigned.
- H2O + 1,2-dioctadec-11-enoyl-sn-glycerol 3-phosphate -> 1,2-Diacyl-sn-glycerol (dioctadec-11-enoyl, n-C18:1) + Phosphate in the periplasm. Phosphatidate phosphatase (periplasmic, n-C18:1), no gene assigned.
- H2O + Phosphatidylglycerol (dioctadec-11-enoyl, n-C18:1) -> 2-Acyl-sn-glycero-3-phosphoglycerol (n-C18:1) + H+ + Octadecenoate (n-C18:1) in the periplasm. Phospholipase A1 (phosphatidylglycerol, n-C18:1) (periplasm), no gene assigned.
- H2O + Phosphatidylglycerophosphate (ditetradec-7-enoyl, n-C14:1) -> Phosphatidylglycerol (ditetradec-7-enoyl, n-C14:1) + Phosphate in the periplasm. Phosphatidylglycerol phosphate phosphatase (periplasm, n-C14:1), no gene assigned.
- H2O + Phosphatidylglycerol (ditetradec-7-enoyl, n-C14:1) -> 2-Acyl-sn-glycero-3-phosphoglycerol (n-C14:1) + H+ + Tetradecenoate (n-C14:1) in the periplasm. Phospholipase A1 (phosphatidylglycerol, n-C14:1) (periplasm), no gene assigned.
- H2O + Phosphatidylglycerophosphate (dihexadecanoyl, n-C16:0) -> Phosphatidylglycerol (dihexadecanoyl, n-C16:0) + Phosphate in the periplasm. Phosphatidylglycerol phosphate phosphatase (periplasm, n-C16:0) (EC 3.1.3.27), no gene assigned.
- H2O + Phosphatidylglycerol (dihexadecanoyl, n-C16:0) -> 2-Acyl-sn-glycero-3-phosphoglycerol (n-C16:0) + H+ + Hexadecanoate (n-C16:0) in the periplasm. Phospholipase A1 (phosphatidylglycerol, n-C16:0) (periplasm), no gene assigned.
- H2O + Phosphatidylglycerophosphate (dihexadec-9-enoyl, n-C16:1) -> Phosphatidylglycerol (dihexadec-9-enoyl, n-C16:1) + Phosphate in the periplasm. Phosphatidylglycerol phosphate phosphatase (periplasm, n-C16:1) (EC 3.1.3.27), no gene assigned.
- H2O + Phosphatidylglycerol (dihexadec-9-enoyl, n-C16:1) -> 2-Acyl-sn-glycero-3-phosphoglycerol (n-C16:1) + H+ + Hexadecenoate (n-C16:1) in the periplasm. Phospholipase A1 (phosphatidylglycerol, n-C16:1) (periplasm), no gene assigned.
- H2O + Phosphatidylglycerophosphate (dioctadecanoyl, n-C18:0) -> Phosphatidylglycerol (dioctadecanoyl, n-C18:0) + Phosphate in the periplasm. Phosphatidylglycerol phosphate phosphatase (periplasm, n-C18:0) (EC 3.1.3.27), no gene assigned.
- H2O + Phosphatidylglycerophosphate (dioctadec-11-enoyl, n-C18:1) -> Phosphatidylglycerol (dioctadec-11-enoyl, n-C18:1) + Phosphate in the periplasm. Phosphatidylglycerol phosphate phosphatase (periplasm, n-C18:1) (EC 3.1.3.27), no gene assigned.
- H2O + Phosphatidylethanolamine (didodecanoyl, n-C12:0) -> 2-Acyl-sn-glycero-3-phosphoethanolamine (n-C12:0) + Dodecanoate (n-C12:0) + H+ in the periplasm. Phospholipase A1 (phosphatidylethanolamine, n-C12:0) (periplasm), no gene assigned.
- H2O + Phosphatidylethanolamine (ditetradecanoyl, n-C14:0) -> 2-Acyl-sn-glycero-3-phosphoethanolamine (n-C14:0) + H+ + Tetradecanoate (n-C14:0) in the periplasm. Phospholipase A1 (phosphatidylethanolamine, n-C14:0) (periplasm), no gene assigned.
- H2O + Phosphatidylethanolamine (ditetradec-7-enoyl, n-C14:1) -> 2-Acyl-sn-glycero-3-phosphoethanolamine (n-C14:1) + H+ + Tetradecenoate (n-C14:1) in the periplasm. Phospholipase A1 (phosphatidylethanolamine, n-C14:1) (periplasm), no gene assigned.
- H2O + Phosphatidylethanolamine (dihexadecanoyl, n-C16:0) -> 2-Acyl-sn-glycero-3-phosphoethanolamine (n-C16:0) + H+ + Hexadecanoate (n-C16:0) in the periplasm. Phospholipase A1 (phosphatidylethanolamine, n-C16:0) (periplasm) (EC 3.1.1.32), no gene assigned.
- H2O + Phosphatidylethanolamine (dihexadec-9enoyl, n-C16:1) -> 2-Acyl-sn-glycero-3-phosphoethanolamine (n-C16:1) + H+ + Hexadecenoate (n-C16:1) in the periplasm. Phospholipase A1 (phosphatidylethanolamine, n-C16:1) (periplasm), no gene assigned.
- H2O + Phosphatidylethanolamine (dioctadecanoyl, n-C18:0) -> 2-Acyl-sn-glycero-3-phosphoethanolamine (n-C18:0) + H+ + Octadecanoate (n-C18:0) in the periplasm. Phospholipase A1 (phosphatidylethanolamine, n-C18:0) (periplasm) (EC 3.1.1.32), no gene assigned.
- H2O + Phosphatidylethanolamine (dioctadec-11-enoyl, n-C18:1) -> 2-Acyl-sn-glycero-3-phosphoethanolamine (n-C18:1) + H+ + Octadecenoate (n-C18:1) in the periplasm. Phospholipase A1 (phosphatidylethanolamine, n-C18:1) (periplasm), no gene assigned.
- H2O + 1,2-didodecanoyl-sn-glycerol 3-phosphate -> 1-dodecanoyl-sn-glycerol 3-phosphate + Dodecanoate (n-C12:0) + H+ in the periplasm. Phospholipase A2 (phosphatidate, n-C12:0) (periplasm) (EC 3.1.1.4), no gene assigned.
- 1-dodecanoyl-sn-glycerol 3-phosphate + H2O -> Dodecanoate (n-C12:0) + Glycerol 3-phosphate + H+ in the periplasm. Lysophospholipase L1 (2-acylglycerophosphotidate, n-C12:0) (periplasm) (EC 3.1.1.5), no gene assigned.

Subsystem: Glycerophospholipid metabolism